model_modified (SysBioChalmers/EnzymeConstrained_humanModels): Artificial
Organism: Homo sapiens
16 reactions.

1. human_ATPMaintenance
   ATP + H2O → ADP + Pi  (cytosol)

2. human_proteinPool
   0.0937 alanine + 0.0507 arginine + 0.04 asparagine + 0.04 aspartate + 0.0142 cysteine + 0.1118 glutamine + 0.1831 glycine + 0.0198 histidine + 0.0309 isoleucine + 0.0664 leucine + 0.0571 lysine + 0.0156 methionine + 0.029 phenylalanine + 0.0853 proline + 0.0491 serine + 0.0402 threonine + 0.0072 tryptophan + 0.019 tyrosine + 0.0471 valine → proteinPool  (cytosol)

3. HumanGrowth
   glycogen + 6 proteinPool + 80 growthMaintenance + 0.1 human_RNAPool + 0.1 human_DNAPool + 0.3 lipidPool → biomass  (cytosol)

4. humanGrowthTransport
   biomass [cytosol] → biomass [extracellular]

5. human_GrowthMaintenance
   ATP + H2O → ADP + Pi + growthMaintenance  (cytosol)

6. human_DNAPool
   0.3 dAMP + 0.2 dCMP + 0.2 dGMP + 0.3 dTMP → human_DNAPool  (cytosol)

7. human_RNAPool
   0.18 AMP + 0.3 CMP + 0.34 GMP + 0.18 UMP → human_RNAPool  (cytosol)

8. ApproxPhosphatidate
   ATP + 2 palmitate + sn-glycerol-3-phosphate → AMP + PPi + phosphatidate  (cytosol)

9. ApproxCDPdiacylglycerol
   CTP + phosphatidate → PPi + CDP-diacylglycerol  (cytosol)

10. ApproxPSerine
   serine + CDP-diacylglycerol → CMP + phosphatidylserine  (cytosol)

11. PhosphatidylPool
   0.189 phosphatidylserine + 0.223 phosphatidylcholine + 0.588 phosphatidylethanolamine → phosphatidylPool  (cytosol)

12. lipidPool
   0.333 cholesterol + 0.333 phosphatidylPool + 0.333 fattyAcidPool → lipidPool  (cytosol)

13. ApproxPCholine
   choline + CDP-diacylglycerol → CMP + phosphatidylcholine  (cytosol)

14. ApproxPEthanolAmine
   ethanolamine + CDP-diacylglycerol → CMP + phosphatidylethanolamine  (cytosol)

15. FattyAcidPool
   H2O + 0.003 margaric acid + 0.126 myristic acid + 1.056 oleate + 1.308 palmitate + 0.222 palmitolate + 0.012 pentadecylic acid + sn-glycerol-3-phosphate + 0.27 stearate → Pi + fattyAcidPool  (cytosol)

Boundary reactions, extracellular, leaves the system: biomass.